One subsystem of YT_bin_6_pep (JianfengLiu1/Biohydrogen_GEMs_iMeta), a genome-scale metabolic model of an organism or community that the file does not name: 10 reactions and 7 genes.
The model file names no subsystems; reactions are grouped by the subsystem or pathway that their identifiers have in BiGG, VMH, KEGG or MetaCyc, so a group may be only a fragment of its pathway.

- Adenosine 5'-phosphosulfate + ATP -> ADP + H+ + 3'-Phosphoadenylyl sulfate in the cytosol. Adenylyl-sulfate kinase (EC 2.7.1.25), encoded by YT_bin_6_GM000670 or YT_bin_6_GM000674.
- Cys Gly + H2O -> L-Cysteine + Glycine in the cytosol. Alanyl aminopeptidase (cys-gly) (EC 3.4.11.1, 3.4.11.2, 3.4.11.23, 3.4.13.-, 3.4.13.18), encoded by YT_bin_6_GM000904 or YT_bin_6_GM000990 or YT_bin_6_GM001118.
- L-Cysteine <-> L-Alanine + Sulfur in the cytosol. Cysteine desulfurase, encoded by YT_bin_6_GM001118.
- H2O + Adenosine 3',5'-bisphosphate -> AMP + Phosphate in the cytosol. 3',5'-bisphosphate nucleotidase (EC 3.1.3.7, 3.1.3.97), no gene assigned.
- Acetyl-CoA + L-Serine <-> O-Acetyl-L-serine + CoA in the cytosol. Serine O-acetyltransferase (EC 2.3.1.30), encoded by YT_bin_6_GM000685.
- O-Acetyl-L-serine + Reduced thioredoxin + Thiosulfate -> Acetate + L-Cysteine + H+ + Sulfite + Oxidized thioredoxin in the cytosol. Cysteine synthase  Thiosulfate (EC 2.5.1.47, 2.5.1.49, 4.2.99.8), encoded by YT_bin_6_GM000257.
- O-Acetyl-L-serine + Hydrogen sulfide -> Acetate + L-Cysteine + H+ in the cytosol. Cysteine synthase (EC 2.5.1.47, 2.5.1.65), encoded by YT_bin_6_GM000257.
- O-Acetyl-L-serine + Hydrogen sulfide -> Acetate + L-Cysteine + H+ in the cytosol. Cysteine synthase (EC 2.5.1.47, 2.5.1.65), encoded by YT_bin_6_GM000257.
- O-Acetyl-L-serine + Thiosulfate -> Acetate + S-Sulfo-L-cysteine in the cytosol. O-acetyl-L-serine sulfhydrylase (EC 2.5.1.47), encoded by YT_bin_6_GM000257.
- 2 Reduced glutathione + S-Sulfo-L-cysteine -> L-Cysteine + Oxidized glutathione + H+ + Sulfite in the cytosol. S-sulfo-L-cysteine sulfite lyase, no gene assigned.

Genes: YT_bin_6_GM000670, YT_bin_6_GM000674, YT_bin_6_GM000257, YT_bin_6_GM000904, YT_bin_6_GM000990, YT_bin_6_GM001118, YT_bin_6_GM000685

Subsystem: Cysteine Metabolism